Fructose and mannose metabolism in Streptococcus agalactiae FSL S3 005
Subsystem of AGORA2 Streptococcus agalactiae FSL S3 005, a genome-scale metabolic model of Streptococcus agalactiae FSL S3 005, version 2.01. It holds 16 reactions and 24 genes.

1. ATP:erythritol 4-phosphotransferase (ETLPT)
   ATP + Erythritol <=> ADP + D-Erythritol 4-phosphate  (cytosol)
   Genes: SAG0046_RS118280 or glpK

2. Fructose-2, 6-Bisphosphate 2-Phosphatase (FBP26), EC 3.1.3.46
   beta-D-fructofuranose 2,6-bisphosphate(4-) + Water => D-Fructose 6-phosphate + hydrogenphosphate  (cytosol)
   Genes: SAG0046_RS112915

3. ADP:D-fructose-6-phosphate 1-phosphotransferase (ADP1P)
   ADP + D-Fructose 6-phosphate <=> AMP + D-Fructose 1,6-bisphosphate + proton  (cytosol)
   Genes: SAG0046_RS115340 or WP_000065858.1

4. ITP:D-fructose-6-phosphate 1-phosphotransferase (ITPF6PT)
   D-Fructose 6-phosphate + ITP(3-) <=> D-Fructose 1,6-bisphosphate + proton + IDP(3-)  (cytosol)
   Genes: SAG0046_RS118790

5. D-Fructose-6-phosphate D-erythrose-4-phosphate-lyase (F6PE4PL), EC 4.1.2.22
   D-Fructose 6-phosphate + hydrogenphosphate => Acetyl phosphate + D-Erythrose 4-phosphate + Water  (cytosol)
   Genes: SAG0046_RS117350

6. Mannose-6-Phosphate Isomerase (MAN6PI), EC 5.3.1.8
   D-Mannose 6-phosphate <=> D-Fructose 6-phosphate  (cytosol)
   Genes: SAG0046_RS114400 or WP_001294263.1 or SAG0046_RS120515

7. UTP:D-Fructose-6-Phosphate 1-Phosphotransferase (r0191)
   D-Fructose 6-phosphate + UTP => D-Fructose 1,6-bisphosphate + proton + UDP  (cytosol)
   Genes: SAG0046_RS118790

8. Fucokinase (FK), EC 2.7.1.52
   ATP + L-fucose => ADP + L-Fucose 1-phosphate + proton  (cytosol)
   Genes: WP_000640754.1 or SAG0046_RS121145

9. Rhamnulose-1-phosphate aldolase (RMPA), EC 4.1.2.19
   L-Rhamnulose 1-phosphate <=> Dihydroxyacetone phosphate + (S)-lactaldehyde  (cytosol)
   Genes: SAG0046_RS117350

10. D-Fructose 1-Phosphate D-Glyceraldehyde-3-Phosphate-Lyase (FBA2), EC 4.1.2.13
   D-Fructose 1-phosphate <=> Dihydroxyacetone phosphate + D-Glyceraldehyde  (cytosol)
   Genes: SAG0046_RS115300

11. Triokinase (TRIOK), EC 2.7.1.28
   ATP + D-Glyceraldehyde => ADP + Glyceraldehyde 3-phosphate + proton  (cytosol)
   Genes: SAG0046_RS0110980 or SAG0046_RS115810 or WP_000869900.1 or SAG0046_RS112485

12. salicylaldehyde:NAD+ oxidoreductase (SCALDOR)
   Water + Nicotinamide adenine dinucleotide + Salicylaldehyde <=> 2 proton + Nicotinamide adenine dinucleotide - reduced + Salicylic acid, o-Hydroxybenzoic acid  (cytosol)
   Genes: WP_000542443.1 or SAG0046_RS115490

13. xylose isomerase (XYLI2), EC 5.3.1.5
   D-glucose <=> D-Fructose  (cytosol)
   Genes: SAG0046_RS112845 or QOR44_RS02235

14. Hexokinase (D-Fructose:ATP) (HEX7), EC 2.7.1.1, 2.7.1.4
   ATP + D-Fructose => ADP + D-Fructose 6-phosphate + proton  (cytosol)
   Genes: SAG0046_RS120520 or WP_000164268.1

15. Ketohexokinase (KHK), EC 2.7.1.3
   ATP + D-Fructose => ADP + D-Fructose 1-phosphate + proton  (cytosol)
   Genes: SAG0046_RS119685

16. UTP:D-Tagatose 6-phosphate 1-phosphotransferase (r0612)
   D-Tagatose 6-phosphate + UTP <=> proton + D-Tagatose 1,6-biphosphate + UDP  (cytosol)
   Genes: SAG0046_RS118790